Nicotinate and nicotinamide metabolism in Oscillibacter valericigenes (strain DSM 18026 / NBRC 101213 / Sjm18-20)
Subsystem of Path2Models BMID000000141201, a genome-scale metabolic model of Oscillibacter valericigenes (strain DSM 18026 / NBRC 101213 / Sjm18-20). It holds 17 reactions and 16 genes.
The model assigns no subsystems; reactions are grouped by the KEGG pathway of their KEGG reaction, so a group may be only a fragment of its pathway. Arrows are two-way because the pipeline did not curate directions.

- H(+) + nicotinate + alpha-D-ribose 1-phosphate(2-) <=> beta-D-ribosylnicotinate + phosphate in the intracellular. Nicotinate D-ribonucleoside:orthophosphate ribosyltransferase (EC 2.4.2.1), encoded by OBV_35900 or OBV_37640.
- nicotinate beta-D-ribonucleotide + H2O <=> beta-D-ribosylnicotinate + phosphate in the intracellular. Nicotinate D-ribonucleotide phosphohydrolase (EC 3.1.3.5), encoded by OBV_39970.
- H(+) + nicotinate + 5-phosphoribosyl diphosphate <=> diphosphate(3-) + nicotinate beta-D-ribonucleotide in the intracellular. Nicotinate D-ribonucleotide:diphosphate phosphoribosyltransferase (EC 2.4.2.11), encoded by OBV_27750 or MetaCyc_GJWX_2815_MONOMER.
- H2O + deamido-NAD(2-) <=> 2 H(+) + AMP + nicotinate beta-D-ribonucleotide in the intracellular. Deamino-NAD+ nucleotidohydrolase (EC 3.6.1.22, 3.6.1.9), encoded by OBV_26620.
- H(+) + nicotinate beta-D-ribonucleotide + ATP <=> diphosphate(3-) + deamido-NAD(2-) in the intracellular. ATP:nicotinamide-nucleotide adenylyltransferase (EC 2.7.7.1, 2.7.7.18), encoded by OBV_29760 or MetaCyc_GJWX_3020_MONOMER.
- H2O + ATP + deamido-NAD(2-) + L-glutamine zwitterion <=> H(+) + diphosphate(3-) + AMP + NAD(+) + L-glutamate in the intracellular. Deamido-NAD+:L-glutamine amido-ligase (AMP-forming) (EC 6.3.1.5, 6.3.5.1), encoded by OBV_00090 or MetaCyc_GJWX_9_MONOMER.
- H2O + NAD(+) <=> 2 H(+) + AMP + beta-nicotinamide D-ribonucleotide in the intracellular. NAD+ phosphohydrolase (EC 3.6.1.22, 3.6.1.9, 6.5.1.2), encoded by OBV_26620 or MetaCyc_GJWX_2718_MONOMER.
- H(+) + ATP + beta-nicotinamide D-ribonucleotide <=> diphosphate(3-) + NAD(+) in the intracellular. ATP:nicotinamide-nucleotide adenylyltransferase (EC 2.7.7.1, 2.7.7.18), encoded by OBV_29760.
- H(+) + NADP(+) + ADP <=> ATP + NAD(+) in the intracellular. ATP:NAD+ 2'-phosphotransferase (EC 2.7.1.23), encoded by OBV_23590 or MetaCyc_GJWX_493_MONOMER or MetaCyc_GJWX_2397_MONOMER.
- H(+) + diphosphate(3-) + AMP + NAD(+) <=> NH4(+) + ATP + deamido-NAD(2-) in the intracellular. deamido-NAD+:ammonia ligase (AMP-forming) (EC 6.3.1.5, 6.3.5.1), encoded by OBV_00090 or MetaCyc_GJWX_9_MONOMER.
- NADPH + NAD(+) <=> NADH(2-) + NADP(+) in the intracellular. NADPH:NAD+ oxidoreductase (EC 1.6.1.1, 1.6.1.2), encoded by OBV_23590.
- H2O + NADP(+) <=> NAD(+) + phosphate in the intracellular. NADP+ 2'-phosphohydrolase (EC 3.1.3.-), no gene assigned.
- 2 H(+) + 5-phosphoribosyl diphosphate + quinolinate(2-) <=> diphosphate(3-) + CO(2) + nicotinate beta-D-ribonucleotide in the intracellular. Nicotinate-nucleotide:pyrophosphate phosphoribosyltransferase (carboxylating) (EC 2.4.2.19), no gene assigned.
- H2O + beta-nicotinamide D-ribonucleotide <=> beta-nicotinamide D-riboside + phosphate in the intracellular. Nicotinamide ribonucleotide phosphohydrolase (EC 3.1.3.5), encoded by OBV_39970 or MetaCyc_GJWX_2718_MONOMER or MetaCyc_GJWX_4056_MONOMER.
- H(+) + nicotinamide + alpha-D-ribose 1-phosphate(2-) <=> beta-nicotinamide D-riboside + phosphate in the intracellular. N-Ribosylnicotinamide:orthophosphate ribosyltransferase (EC 2.4.2.1), encoded by OBV_35900 or OBV_37640.
- H(+) + hydrogen peroxide + Iminoaspartate <=> dioxygen + L-aspartate(1-) in the intracellular. L-aspartate:oxygen oxidoreductase (EC 1.4.3.16), encoded by MetaCyc_GJWX_3494_MONOMER.
- Iminoaspartate + glycerone phosphate <=> 2 H2O + quinolinate(2-) + phosphate in the intracellular. glycerone phosphate:iminosuccinate alkyltransferase (cyclizing) (EC 2.5.1.72), no gene assigned.